Polycyclic aromatic hydrocarbon degradation in Mycobacterium marinum
Subsystem of 1781.90 (emmamglass/ProbioticsAndWomensHealth), a genome-scale metabolic model of Mycobacterium marinum. It holds 4 reactions and 4 genes.
The model file names no subsystems; reactions are grouped by the subsystem or pathway that their identifiers have in BiGG, VMH, KEGG or MetaCyc, so a group may be only a fragment of its pathway.
The model names genes by KEGG entries, such as msp:Mspyr1_01440. These are probably homologs, not this organism's own genes.

reaction | equation | compartment | EC | gene rule | PMID
rxn16089_c: R09227 | Phthalate + NADH + O2 + H+ → Phthalate 3,4-cis-dihydrodiol + NAD | cytosol | 1.14.12.- | msp:Mspyr1_01440 | -
rxn03906_c: 1-Hydroxy-2-Naphthoate,Nadh:Oxygen Oxidoreductase (2-Hydroxylating, Decarboxylating) | 1-Hydroxy-2-naphthoate + NADH + O2 + 2 H+ → 1,2-Naphthalenediol + H2O + NAD + CO2 | cytosol | 1.14.13.1, 1.14.13.135 | bfz:BAU07_23485 | -
rxn03922_c: rxn03922 | Phenanthrene-3,4-diol + O2 → 2-Hydroxy-2H-benzo[h]chromene-2-carboxylate + H+ | cytosol | 1.13.11.- | mrh:MycrhN_3202 | -
rxn07608_c: rxn07608 | 2,3-Dihydroxy-2'-carboxybiphenyl + O2 → 2-Hydroxy-6-oxo-6-(2-carboxyphenyl)-hexa-2,4-dienoate + H+ | cytosol | 1.13.-.- | ag:BAC75997 | -

Genes: msp:Mspyr1_01440, bfz:BAU07_23485, mrh:MycrhN_3202, ag:BAC75997